Cardiolipin Biosynthesis CL(i-13:0/a-25:0/i-15:0/i-24:0)[rac] (SMP0427720)

Organism: Mus musculus
Category: Metabolite Pathway / Metabolic

Description
Cardiolipin (CL) is an important component of the inner mitochondrial membrane where it constitutes about 20% of the total lipid composition. It is essential for the optimal function of numerous enzymes that are involved in mitochondrial energy metabolism (Wikipedia). Cardiolipin biosynthesis occurs mainly in the mitochondria, but there also exists an alternative synthesis route for CDP-diacylglycerol that takes place in the endoplasmic reticulum. This second route may supplement this pathway. All membrane-localized enzymes are coloured dark green in the image. First, dihydroxyacetone phosphate (or glycerone phosphate) from glycolysis is used by the cytosolic enzyme glycerol-3-phosphate dehydrogenase [NAD(+)] to synthesize sn-glycerol 3-phosphate. Second, the mitochondrial outer membrane enzyme glycerol-3-phosphate acyltransferase esterifies an acyl-group to the sn-1 position of sn-glycerol 3-phosphate to form 1-acyl-sn-glycerol 3-phosphate (lysophosphatidic acid or LPA). Third, the enzyme 1-acyl-sn-glycerol-3-phosphate acyltransferase converts LPA into phosphatidic acid (PA or 1,2-diacyl-sn-glycerol 3-phosphate) by esterifying an acyl-group to the sn-2 position of the glycerol backbone. PA is then transferred to the inner mitochondrial membrane to continue cardiolipin synthesis. Fourth, magnesium-dependent phosphatidate cytidylyltransferase catalyzes the conversion of PA into CDP-diacylglycerol. Fifth, CDP-diacylglycerol--glycerol-3-phosphate 3-phosphatidyltransferase synthesizes phosphatidylglycerophosphate (PGP). Sixth, phosphatidylglycerophosphatase and protein-tyrosine phosphatase dephosphorylates PGP to form phosphatidylglycerol (PG). Last, cardiolipin synthase catalyzes the synthesis of cardiolipin by transferring a phosphatidyl group from a second CDP-diacylglycerol to PG. It requires a divalent metal cation cofactor.

References
PMID 3027100, PMID 3755721, PMID 3015943, PMID 1721057, PMID 16682971, PMID 16141072